One subsystem of AGORA2 Streptococcus agalactiae LMG 15083, a genome-scale metabolic model of Streptococcus agalactiae LMG 15083, version 2.01: 13 reactions and 15 genes.

1. 3,4-Dihydroxy-2-butanone-4-phosphate synthase, EC 4.1.99.12
   D-ribulose 5-phosphate(2-) => 3,4-dihydroxy-2-butanone 4-phosphate + Formate + proton  (cytosol)
   Genes: 1105273.3.966_6.peg

2. riboflavin synthase, EC 2.5.1.9
   4-(1-D-Ribitylamino)-5-aminouracil + 3,4-dihydroxy-2-butanone 4-phosphate => 6,7-Dimethyl-8-(1-D-ribityl)lumazine + 2 Water + hydrogenphosphate  (cytosol)
   Genes: 1105273.3.965_8.peg

3. riboflavin synthase, EC 2.5.1.9
   2 6,7-Dimethyl-8-(1-D-ribityl)lumazine => 4-(1-D-Ribitylamino)-5-aminouracil + Riboflavin  (cytosol)
   Genes: 1105273.3.967_10.peg

4. Riboflavin Kinase, EC 2.7.1.26
   ATP + Riboflavin => ADP + FMN + proton  (cytosol)
   Genes: 1105273.3.1362_19_17.peg

5. FMN Adenylyltransferase, EC 2.7.7.2
   ATP + FMN + proton => Flavin adenine dinucleotide oxidized + Diphosphate  (cytosol)
   Genes: 1105273.3.1362_19_17.peg

6. FMN reductase, EC 1.5.1.29
   FMN + proton + Nicotinamide adenine dinucleotide - reduced => Reduced FMN + Nicotinamide adenine dinucleotide  (cytosol)
   Genes: WP_000766632.1 or WP_000673642.1

7. diaminohydroxyphosphoribosylaminopryrimidine deaminase (25drapp), EC 3.5.4.26
   2,5-Diamino-6-(ribosylamino)-4-(3H)-pyrimidinone 5-phosphate + Water + proton => 5-Amino-6-(5-phosphoribosylamino)uracil + Ammonium  (cytosol)
   Genes: 1105273.3.968_2_5.peg

8. 5-amino-6-(5-phosphoribosylamino)uracil reductase, EC 1.1.1.193
   5-Amino-6-(5-phosphoribosylamino)uracil + proton + Nicotinamide adenine dinucleotide phosphate - reduced => 5-Amino-6-(5-phosphoribitylamino)uracil + Nicotinamide adenine dinucleotide phosphate  (cytosol)
   Genes: 1105273.3.968_2_5.peg

9. pyrimidine phosphatase, EC 3.1.3.-
   5-Amino-6-(5-phosphoribitylamino)uracil + Water => 4-(1-D-Ribitylamino)-5-aminouracil + hydrogenphosphate  (cytosol)

10. GTP cyclohydrolase II, EC 3.5.4.25
   GTP + 3 Water => 2,5-Diamino-6-hydroxy-4-(5-phosphoribosylamino)-pyrimidine + Formate + 2 proton + Diphosphate  (cytosol)
   Genes: 1105273.3.966_6.peg

11. diaminohydroxyphosphoribosylaminopyrimidine deaminase, EC 3.5.4.26
   2,5-Diamino-6-hydroxy-4-(5-phosphoribosylamino)-pyrimidine + Water + proton => 5-Amino-6-(5-phosphoribosylamino)uracil + Ammonium  (cytosol)
   Genes: SAG0082_RS0104980 and SAG0082_RS0104980

12. GTP diphosphokinase, EC 2.7.6.5
   ATP + GTP => AMP + Guanosine 3-diphosphate 5-triphosphate + proton  (cytosol)
   Genes: SAG0082_RS0103810 or (SAG0082_RS0106530 or SAG0082_RS0100230 or WP_000449636.1 or QOR44_RS09180 or WP_000061344.1)

13. 5-Nucleotidase (dTMP), EC 3.1.3.35, 3.1.3.5, 3.1.3.89
   Water + NMN => hydrogenphosphate + N-Ribosylnicotinamide  (cytosol)
   Genes: SAG0082_RS0100250

Subsystem: Vitamin B2 metabolism